YK0001 (franciscozorrilla/melanie_screen_GEMs): Fatty acid synthesis
Organism: an organism or community that the file does not name
14 reactions and 6 genes.
The model file names no subsystems; reactions are grouped by the subsystem or pathway that their identifiers have in BiGG, VMH, KEGG or MetaCyc, so a group may be only a fragment of its pathway.

reaction | equation | compartment | EC | gene rule | PMID
C100SN: Fatty acid biosynthesis (n-C10:0) | Acetoacetyl-ACP + 11 H+ + 3 Malonyl-[acyl-carrier protein] + 8 NADPH => 3 Acyl carrier protein + 3 CO2 + Decanoyl-ACP (n-C10:0ACP) + 4 H2O + 8 NADP+ | cytosol | - | NZ_CP059048_1_1809 or (NZ_CP059048_1_1809 and NZ_CP059048_1_715) | -
FASC120ACP: Fatty acid biosynthesis (n-C12:0) | Decanoyl-ACP (n-C10:0ACP) + 3 H+ + Malonyl-[acyl-carrier protein] + 2 NADPH => Acyl carrier protein + CO2 + Dodecanoyl-ACP (n-C12:0ACP) + H2O + 2 NADP+ | cytosol | - | NZ_CP059048_1_1809 or (NZ_CP059048_1_1809 and NZ_CP059048_1_715) | -
FASC140ACP: Fatty acid biosynthesis (n-C14:0) | Dodecanoyl-ACP (n-C12:0ACP) + 3 H+ + Malonyl-[acyl-carrier protein] + 2 NADPH => Acyl carrier protein + CO2 + H2O + Myristoyl-ACP (n-C14:0ACP) + 2 NADP+ | cytosol | - | NZ_CP059048_1_1809 or (NZ_CP059048_1_1809 and NZ_CP059048_1_715) | -
FASC160ACP: Fatty acid biosynthesis (n-C16:0) | 3 H+ + Malonyl-[acyl-carrier protein] + Myristoyl-ACP (n-C14:0ACP) + 2 NADPH => Acyl carrier protein + CO2 + H2O + 2 NADP+ + Palmitoyl-ACP (n-C16:0ACP) | cytosol | - | NZ_CP059048_1_1809 or (NZ_CP059048_1_1809 and NZ_CP059048_1_715) | -
FASC180ACP: Fatty acid biosynthesis (n-C18:0) | 3 H+ + Malonyl-[acyl-carrier protein] + 2 NADPH + Palmitoyl-ACP (n-C16:0ACP) => Acyl carrier protein + CO2 + H2O + 2 NADP+ + Octadecanoyl-ACP (n-C18:0ACP) | cytosol | - | NZ_CP059048_1_1809 or (NZ_CP059048_1_1809 and NZ_CP059048_1_715) | -
FASC200ACP: Fatty acid biosynthesis (n-C20:0) | 3 H+ + Malonyl-[acyl-carrier protein] + 2 NADPH + Octadecanoyl-ACP (n-C18:0ACP) => Acyl carrier protein + CO2 + H2O + 2 NADP+ + Eicosanoyl-ACP (n-C20:0) | cytosol | - | NZ_CP059048_1_1809 or (NZ_CP059048_1_1809 and NZ_CP059048_1_715) | -
FASC181ACP: Fatty acid biosynthesis (n-C18:1) | 2 H+ + Malonyl-[acyl-carrier protein] + NADPH + Palmitoyl-ACP (n-C16:0ACP) => Acyl carrier protein + CO2 + H2O + NADP+ + Cis-octadec-11-enoyl-[acyl-carrier protein] (n-C18:1) | cytosol | - | NZ_CP059048_1_1809 or (NZ_CP059048_1_1809 and NZ_CP059048_1_715) | -
KAS_HP2: KAS HP2 | 2 H+ + Malonyl-[acyl-carrier protein] + NADPH + Palmitoyl-ACP (n-C16:0ACP) => (R)-3-Hydroxyoctadecanoyl-[acyl-carrier protein] + Acyl carrier protein + CO2 + NADP+ | cytosol | - | NZ_CP059048_1_1809 or (NZ_CP059048_1_1809 and NZ_CP059048_1_715) | -
FASC161ACP: Fatty acid biosynthesis (n-C16:1) | 2 H+ + Malonyl-[acyl-carrier protein] + Myristoyl-ACP (n-C14:0ACP) + NADPH => Acyl carrier protein + CO2 + H2O + Cis-hexadec-9-enoyl-[acyl-carrier protein] (n-C16:1) + NADP+ | cytosol | - | NZ_CP059048_1_1809 or (NZ_CP059048_1_1809 and NZ_CP059048_1_715) | -
KAS_HP: KAS HP | 2 H+ + Malonyl-[acyl-carrier protein] + Myristoyl-ACP (n-C14:0ACP) + NADPH => R-3-hydroxypalmitoyl-[acyl-carrier protein] + Acyl carrier protein + CO2 + NADP+ | cytosol | - | NZ_CP059048_1_1809 or (NZ_CP059048_1_1809 and NZ_CP059048_1_715) | -
FASC141ACP: Fatty acid biosynthesis (n-C14:1) | Dodecanoyl-ACP (n-C12:0ACP) + 2 H+ + Malonyl-[acyl-carrier protein] + NADPH => Acyl carrier protein + CO2 + H2O + NADP+ + Cis-tetradec-7-enoyl-[acyl-carrier protein] (n-C14:1) | cytosol | - | NZ_CP059048_1_1809 or (NZ_CP059048_1_1809 and NZ_CP059048_1_715) | -
KAS13: B-ketoacyl synthetase (octadecanoate) | Acetyl-CoA + 23 H+ + 8 Malonyl-CoA + 16 NADPH => 8 CO2 + 9 CoA + 7 H2O + 16 NADP+ + Octadecanoate (n-C18:0) | cytosol | 2.3.1.41 | NZ_CP059048_1_697 or (NZ_CP059048_1_445 and NZ_CP059048_1_696 and NZ_CP059048_1_697) or (NZ_CP059048_1_696 and NZ_CP059048_1_697 and NZ_CP059048_1_699) | -
KAS17: B-ketoacyl synthetase (n-C18:1) | Acetyl-CoA + 22 H+ + 8 Malonyl-CoA + 15 NADPH => 8 CO2 + 9 CoA + 7 H2O + 15 NADP+ + Octadecenoate (n-C18:1) | cytosol | - | NZ_CP059048_1_697 or (NZ_CP059048_1_445 and NZ_CP059048_1_696 and NZ_CP059048_1_697) or (NZ_CP059048_1_696 and NZ_CP059048_1_697 and NZ_CP059048_1_699) | -
KAS7: B-ketoacyl synthetase (n-C16:1) | Acetyl-CoA + 19 H+ + 7 Malonyl-CoA + 13 NADPH => 7 CO2 + 8 CoA + 6 H2O + Hexadecenoate (n-C16:1) + 13 NADP+ | cytosol | - | NZ_CP059048_1_697 or (NZ_CP059048_1_445 and NZ_CP059048_1_696 and NZ_CP059048_1_697) or (NZ_CP059048_1_696 and NZ_CP059048_1_697 and NZ_CP059048_1_699) | -